AGORA2 Helicobacter pylori Hp H 36: Bile acid metabolism
Organism: Helicobacter pylori Hp H 36
3 reactions and 1 gene.
Reactions are grouped by the subsystem they have in other AGORA2 strains.

1. 7alpha,12alpha-dihydroxy-3-oxochol-4-enoate hydro-lyase
   7alpha,12alpha-Dihydroxy-3-oxochol-4-enoate ⇌ H2O + 12alpha-Hydroxy-3-oxochola-4,6-dienoate  (cytoplasm)
   Genes: WP_000955617.1

2. Glycodeoxycholate hydrolysis by bile salt hydrolase (EC 3.5.1.24), periplasmatic
   Glycodeoxycholic Acid + H2O → deoxycholic acid + Glycine + H+  (periplasm)

3. Taurodeoxycholate hydrolysis by bile salt hydrolase (EC 3.5.1.24), periplasmatic
   H2O + Taurodeoxycholic acid → deoxycholic acid + Taurine  (periplasm)